A KEGG organism pathway
Organism: Methylibium petroleiphilum (Prokaryotes > Bacteria > Betaproteobacteria > Methylibium) (part 2 of 9)
The steps and any description are KEGG's general ones. This genome's genes are matched to them by orthology.

## Reaction sequence 7
Step 2: (S)-2-Acetolactate <=> 3-Hydroxy-3-methyl-2-oxobutanoic acid (R05071, EC 1.1.1.86). Catalysed by ketol-acid reductoisomerase: Mpe_A2103.
Step 3: 3-Hydroxy-3-methyl-2-oxobutanoic acid => (R)-2,3-Dihydroxy-3-methylbutanoate. (R)-2,3-Dihydroxy-3-methylbutanoate + NADP+ <=> 3-Hydroxy-3-methyl-2-oxobutanoic acid + NADPH + H+ (R04440, EC 1.1.1.86). Catalysed by ketol-acid reductoisomerase: Mpe_A2103.
- Alternative to steps 2-3: (S)-2-Acetolactate => (R)-2,3-Dihydroxy-3-methylbutanoate. (R)-2,3-Dihydroxy-3-methylbutanoate + NADP+ <=> (S)-2-Acetolactate + NADPH + H+ (R04439, EC 1.1.1.86). Catalysed by ketol-acid reductoisomerase: Mpe_A2103.
Step 4: (R)-2,3-Dihydroxy-3-methylbutanoate <=> 3-Methyl-2-oxobutanoic acid. (R)-2,3-Dihydroxy-3-methylbutanoate <=> 3-Methyl-2-oxobutanoic acid + H2O (R04441, EC 4.2.1.9). Catalysed by dihydroxy-acid dehydratase: Mpe_A1387, Mpe_A3651.
Step 5: 3-Methyl-2-oxobutanoic acid <=> L-Valine. L-Valine + 2-Oxoglutarate <=> 3-Methyl-2-oxobutanoic acid + L-Glutamate (R01214, EC 2.6.1.42). Catalysed by branched-chain amino acid aminotransferase: Mpe_A3552.
Step 6: New starting compound: 2-Oxobutanoate <=> (S)-2-Aceto-2-hydroxybutanoate. Pyruvate + 2-Oxobutanoate <=> (S)-2-Aceto-2-hydroxybutanoate + CO2 (R08648, EC 2.2.1.6). Catalysed by acetolactate synthase I/II/III large subunit: Mpe_A1557, Mpe_A2105; acetolactate synthase I/III small subunit: Mpe_A2104.
Step 7: (S)-2-Aceto-2-hydroxybutanoate <=> (R)-3-Hydroxy-3-methyl-2-oxopentanoate (R05069, EC 1.1.1.86). Catalysed by ketol-acid reductoisomerase: Mpe_A2103.
Step 8: (R)-3-Hydroxy-3-methyl-2-oxopentanoate => (R)-2,3-Dihydroxy-3-methylpentanoate. (R)-2,3-Dihydroxy-3-methylpentanoate + NADP+ <=> (R)-3-Hydroxy-3-methyl-2-oxopentanoate + NADPH + H+ (R05068, EC 1.1.1.86). Catalysed by ketol-acid reductoisomerase: Mpe_A2103.
Step 9: (R)-2,3-Dihydroxy-3-methylpentanoate <=> (S)-3-Methyl-2-oxopentanoic acid. (R)-2,3-Dihydroxy-3-methylpentanoate <=> (S)-3-Methyl-2-oxopentanoic acid + H2O (R05070, EC 4.2.1.9). Catalysed by dihydroxy-acid dehydratase: Mpe_A1387, Mpe_A3651.
Step 10: (S)-3-Methyl-2-oxopentanoic acid <=> L-Isoleucine. L-Isoleucine + 2-Oxoglutarate <=> (S)-3-Methyl-2-oxopentanoic acid + L-Glutamate (R02199, EC 2.6.1.42). Catalysed by branched-chain amino acid aminotransferase: Mpe_A3552.

## Reaction sequence 8
Step 1: L-Glutamate <=> L-Glutamyl-tRNA(Glu). tRNA(Glu) + L-Glutamate + ATP <=> L-Glutamyl-tRNA(Glu) + Diphosphate + AMP (R05578, EC 6.1.1.17). Catalysed by glutamyl-tRNA synthetase: Mpe_A2149.
Step 2: L-Glutamyl-tRNA(Glu) <=> (S)-4-Amino-5-oxopentanoate. L-Glutamyl-tRNA(Glu) + NADPH + H+ <=> (S)-4-Amino-5-oxopentanoate + tRNA(Glu) + NADP+ (R04109, EC 1.2.1.70). Catalysed by glutamyl-tRNA reductase: Mpe_A0524.
Step 3: (S)-4-Amino-5-oxopentanoate <=> 5-Aminolevulinate. 5-Aminolevulinate <=> (S)-4-Amino-5-oxopentanoate (R02272, EC 5.4.3.8). Catalysed by glutamate-1-semialdehyde 2,1-aminomutase: Mpe_A3193.
Step 4: 5-Aminolevulinate <=> Porphobilinogen. 2 5-Aminolevulinate <=> Porphobilinogen + 2 H2O (R00036, EC 4.2.1.24). Catalysed by porphobilinogen synthase: Mpe_A0306.
Step 5: Porphobilinogen <=> Hydroxymethylbilane. 4 Porphobilinogen + H2O <=> Hydroxymethylbilane + 4 Ammonia (R00084, EC 2.5.1.61). Catalysed by hydroxymethylbilane synthase: Mpe_A3002.
Step 6: Hydroxymethylbilane <=> Uroporphyrinogen III. Hydroxymethylbilane <=> Uroporphyrinogen III + H2O (R03165, EC 4.2.1.75). Catalysed by uroporphyrinogen-III synthase: Mpe_A3001.
Step 7: Uroporphyrinogen III <=> Coproporphyrinogen III. Uroporphyrinogen III <=> Coproporphyrinogen III + 4 CO2 (R03197, EC 4.1.1.37). Catalysed by uroporphyrinogen decarboxylase: Mpe_A0134.
Step 8: Coproporphyrinogen III <=> Protoporphyrinogen IX. Coproporphyrinogen III + Oxygen <=> Protoporphyrinogen IX + 2 CO2 + 2 H2O (R03220, EC 1.3.3.3). Catalysed by coproporphyrinogen III oxidase: Mpe_A1339. Alternatively: Coproporphyrinogen III + 2 S-Adenosyl-L-methionine <=> Protoporphyrinogen IX + 2 CO2 + 2 L-Methionine + 2 5'-Deoxyadenosine (R06895, EC 1.3.98.3). Catalysed by oxygen-independent coproporphyrinogen III oxidase: Mpe_A2470.
Step 9: Protoporphyrinogen IX <=> Protoporphyrin. Protoporphyrinogen IX + 3 Acceptor <=> Protoporphyrin + 3 Reduced acceptor (R12605, EC 1.3.99.-). Catalysed by protoporphyrinogen IX oxidase: Mpe_A0307.
Step 10: Protoporphyrin <=> Heme. Protoporphyrin + Fe2+ <=> Heme + 2 H+ (R00310, EC 4.98.1.1). Catalysed by protoporphyrin/coproporphyrin ferrochelatase: Mpe_A2495.

## Reaction sequence 9
Step 1: L-Aspartate <=> 4-Phospho-L-aspartate. ATP + L-Aspartate <=> ADP + 4-Phospho-L-aspartate (R00480, EC 2.7.2.4). Catalysed by aspartate kinase: Mpe_A2452.
Step 2: 4-Phospho-L-aspartate <=> L-Aspartate 4-semialdehyde. L-Aspartate 4-semialdehyde + Orthophosphate + NADP+ <=> 4-Phospho-L-aspartate + NADPH + H+ (R02291, EC 1.2.1.11). Catalysed by aspartate-semialdehyde dehydrogenase: Mpe_A2161.
Step 3: L-Aspartate 4-semialdehyde <=> (2S,4S)-4-Hydroxy-2,3,4,5-tetrahydrodipicolinate. L-Aspartate 4-semialdehyde + Pyruvate <=> (2S,4S)-4-Hydroxy-2,3,4,5-tetrahydrodipicolinate + H2O (R10147, EC 4.3.3.7). Catalysed by 4-hydroxy-tetrahydrodipicolinate synthase: Mpe_A2563.
Step 4: (2S,4S)-4-Hydroxy-2,3,4,5-tetrahydrodipicolinate <=> 2,3,4,5-Tetrahydrodipicolinate. 2,3,4,5-Tetrahydrodipicolinate + NAD+ + H2O <=> (2S,4S)-4-Hydroxy-2,3,4,5-tetrahydrodipicolinate + NADH + H+ (R04198, EC 1.17.1.8). Catalysed by 4-hydroxy-tetrahydrodipicolinate reductase: Mpe_A0221. Alternatively: 2,3,4,5-Tetrahydrodipicolinate + NADP+ + H2O <=> (2S,4S)-4-Hydroxy-2,3,4,5-tetrahydrodipicolinate + NADPH + H+ (R04199, EC 1.17.1.8). Catalysed by 4-hydroxy-tetrahydrodipicolinate reductase: Mpe_A0221.
Step 5: 2,3,4,5-Tetrahydrodipicolinate <=> N-Succinyl-2-L-amino-6-oxoheptanedioate. Succinyl-CoA + 2,3,4,5-Tetrahydrodipicolinate + H2O <=> CoA + N-Succinyl-2-L-amino-6-oxoheptanedioate (R04365, EC 2.3.1.117). Catalysed by 2,3,4,5-tetrahydropyridine-2,6-dicarboxylate N-succinyltransferase: Mpe_A1806.
Step 6: N-Succinyl-2-L-amino-6-oxoheptanedioate <=> N-Succinyl-LL-2,6-diaminoheptanedioate. N-Succinyl-LL-2,6-diaminoheptanedioate + 2-Oxoglutarate <=> N-Succinyl-2-L-amino-6-oxoheptanedioate + L-Glutamate (R04475, EC 2.6.1.17). Catalysed by acetylornithine/N-succinyldiaminopimelate aminotransferase: Mpe_A3029; N-succinyldiaminopimelate aminotransferase: Mpe_A1807.
Step 7: N-Succinyl-LL-2,6-diaminoheptanedioate <=> LL-2,6-Diaminoheptanedioate. N-Succinyl-LL-2,6-diaminoheptanedioate + H2O <=> Succinate + LL-2,6-Diaminoheptanedioate (R02734, EC 3.5.1.18). Catalysed by succinyl-diaminopimelate desuccinylase: Mpe_A0775, Mpe_A1804.
Step 8: LL-2,6-Diaminoheptanedioate <=> meso-2,6-Diaminoheptanedioate (R02735, EC 5.1.1.7). Catalysed by diaminopimelate epimerase: Mpe_A3245.
Step 9: meso-2,6-Diaminoheptanedioate <=> L-Lysine. meso-2,6-Diaminoheptanedioate <=> L-Lysine + CO2 (R00451, EC 4.1.1.20). Catalysed by diaminopimelate decarboxylase: Mpe_A3116.

## Reaction sequence 10
Step 1: Cob(II)yrinate a,c diamide <=> Adenosyl cobyrinate a,c diamide. 2 ATP + 2 Cob(II)yrinate a,c diamide + [Reduced NADPH---hemoprotein reductase] <=> 2 Triphosphate + 2 Adenosyl cobyrinate a,c diamide + [Oxidized NADPH---hemoprotein reductase] (R12184, EC 2.5.1.17). Catalysed by cob(I)alamin adenosyltransferase: Mpe_A3773, Mpe_B0543, Mpe_B0546; cob(I)alamin adenosyltransferase: btuR (Mpe_B0515).
Step 2: Adenosyl cobyrinate a,c diamide <=> Adenosyl cobyrinate hexaamide. Adenosyl cobyrinate a,c diamide + 4 L-Glutamine + 4 ATP + 4 H2O <=> Adenosyl cobyrinate hexaamide + 4 L-Glutamate + 4 Orthophosphate + 4 ADP (R05225, EC 6.3.5.10). Catalysed by adenosylcobyric acid synthase: copQ (Mpe_A2304), cobQ (Mpe_B0518).
Step 3: Adenosyl cobyrinate hexaamide <=> Adenosyl cobinamide. ATP + Adenosyl cobyrinate hexaamide + (R)-1-Aminopropan-2-ol <=> ADP + Orthophosphate + Adenosyl cobinamide (R07302, EC 6.3.1.10). Catalysed by adenosylcobinamide-phosphate synthase: Mpe_A1109, cbiB (Mpe_B0516).
Step 4: Adenosyl cobinamide <=> Adenosyl cobinamide phosphate. Adenosyl cobinamide + ATP <=> Adenosyl cobinamide phosphate + ADP (R05221, EC 2.7.1.156). Catalysed by adenosylcobinamide kinase / adenosylcobinamide-phosphate guanylyltransferase: cobU (Mpe_A2308), cobU (Mpe_B0511). Alternatively: Adenosyl cobinamide + GTP <=> Adenosyl cobinamide phosphate + GDP (R06558, EC 2.7.1.156). Catalysed by adenosylcobinamide kinase / adenosylcobinamide-phosphate guanylyltransferase: cobU.
- Alternative to steps 3-4: Adenosyl cobyrinate hexaamide <=> Adenosyl cobinamide phosphate. Adenosyl cobyrinate hexaamide + D-1-Aminopropan-2-ol O-phosphate + ATP <=> Adenosyl cobinamide phosphate + ADP + Orthophosphate (R06529, EC 6.3.1.10). Catalysed by adenosylcobinamide-phosphate synthase: Mpe_A1109, cbiB.
Step 5: Adenosyl cobinamide phosphate <=> Adenosine-GDP-cobinamide. Adenosyl cobinamide phosphate + GTP <=> Adenosine-GDP-cobinamide + Diphosphate (R05222, EC 2.7.7.62). Catalysed by adenosylcobinamide kinase / adenosylcobinamide-phosphate guanylyltransferase: cobU.
Step 6: New starting compound: Dimethylbenzimidazole <=> N1-(5-Phospho-alpha-D-ribosyl)-5,6-dimethylbenzimidazole. Nicotinate D-ribonucleotide + Dimethylbenzimidazole <=> Nicotinate + N1-(5-Phospho-alpha-D-ribosyl)-5,6-dimethylbenzimidazole + H+ (R04148, EC 2.4.2.21). Catalysed by nicotinate-nucleotide--dimethylbenzimidazole phosphoribosyltransferase: Mpe_A2303, Mpe_A3126, cobT (Mpe_B0519).
Step 7: N1-(5-Phospho-alpha-D-ribosyl)-5,6-dimethylbenzimidazole <=> alpha-Ribazole. N1-(5-Phospho-alpha-D-ribosyl)-5,6-dimethylbenzimidazole + H2O <=> alpha-Ribazole + Orthophosphate (R04594, EC 3.1.3.73). Catalysed by alpha-ribazole phosphatase: gmpB (Mpe_A2301), gpmB (Mpe_B0521).
Step 8: Adenosine-GDP-cobinamide + alpha-Ribazole <=> Cobamide coenzyme. Cobamide coenzyme + GMP <=> Adenosine-GDP-cobinamide + alpha-Ribazole (R05223, EC 2.7.8.26). Catalysed by adenosylcobinamide-GDP ribazoletransferase: copS (Mpe_A2302), cobS (Mpe_B0520).

## Reaction sequence 11
Step 1: GTP <=> 2,5-Diamino-6-(5-phospho-D-ribosylamino)pyrimidin-4(3H)-one. GTP + 4 H2O <=> Formate + 2,5-Diamino-6-(5-phospho-D-ribosylamino)pyrimidin-4(3H)-one + 2 Orthophosphate (R00425, EC 3.5.4.25). Catalysed by 3,4-dihydroxy 2-butanone 4-phosphate synthase / GTP cyclohydrolase II: Mpe_A2947.
Step 2: 2,5-Diamino-6-(5-phospho-D-ribosylamino)pyrimidin-4(3H)-one <=> 5-Amino-6-(5'-phosphoribosylamino)uracil. 2,5-Diamino-6-(5-phospho-D-ribosylamino)pyrimidin-4(3H)-one + H2O <=> 5-Amino-6-(5'-phosphoribosylamino)uracil + Ammonia (R03459, EC 3.5.4.26). Catalysed by diaminohydroxyphosphoribosylaminopyrimidine deaminase / 5-amino-6-(5-phosphoribosylamino)uracil reductase: Mpe_A2945.
Step 3: 5-Amino-6-(5'-phosphoribosylamino)uracil <=> 5-Amino-6-(5'-phospho-D-ribitylamino)uracil. 5-Amino-6-(5'-phospho-D-ribitylamino)uracil + NADP+ <=> 5-Amino-6-(5'-phosphoribosylamino)uracil + NADPH + H+ (R03458, EC 1.1.1.193). Catalysed by diaminohydroxyphosphoribosylaminopyrimidine deaminase / 5-amino-6-(5-phosphoribosylamino)uracil reductase: Mpe_A2945.
Step 4: 5-Amino-6-(5'-phospho-D-ribitylamino)uracil <=> 5-Amino-6-(1-D-ribitylamino)uracil. 5-Amino-6-(5'-phospho-D-ribitylamino)uracil + H2O <=> 5-Amino-6-(1-D-ribitylamino)uracil + Orthophosphate (R07280, EC 3.1.3.104). Catalysed by FMN hydrolase / 5-amino-6-(5-phospho-D-ribitylamino)uracil phosphatase: Mpe_A2493.
Step 5: New starting compound: D-Ribulose 5-phosphate <=> L-3,4-Dihydroxybutan-2-one 4-phosphate. D-Ribulose 5-phosphate <=> L-3,4-Dihydroxybutan-2-one 4-phosphate + Formate (R07281, EC 4.1.99.12). Catalysed by 3,4-dihydroxy 2-butanone 4-phosphate synthase / GTP cyclohydrolase II: Mpe_A2947.
Step 6: 5-Amino-6-(1-D-ribitylamino)uracil + L-3,4-Dihydroxybutan-2-one 4-phosphate <=> 6,7-Dimethyl-8-(D-ribityl)lumazine. 5-Amino-6-(1-D-ribitylamino)uracil + L-3,4-Dihydroxybutan-2-one 4-phosphate <=> 6,7-Dimethyl-8-(D-ribityl)lumazine + 2 H2O + Orthophosphate (R04457, EC 2.5.1.78). Catalysed by 6,7-dimethyl-8-ribityllumazine synthase: Mpe_A2948.
Step 7: 6,7-Dimethyl-8-(D-ribityl)lumazine <=> Riboflavin. 2 6,7-Dimethyl-8-(D-ribityl)lumazine <=> Riboflavin + 5-Amino-6-(1-D-ribitylamino)uracil (R00066, EC 2.5.1.9). Catalysed by riboflavin synthase: Mpe_A2946.
Step 8: Riboflavin <=> FMN. ATP + Riboflavin <=> ADP + FMN (R00549, EC 2.7.1.26). Catalysed by riboflavin kinase / FMN adenylyltransferase: Mpe_A3045.
Step 9: FMN <=> FAD. ATP + FMN <=> Diphosphate + FAD (R00161, EC 2.7.7.2). Catalysed by riboflavin kinase / FMN adenylyltransferase: Mpe_A3045.

## Reaction sequence 12 (genes listed for only part of it)
Step 1: 5-Phospho-alpha-D-ribose 1-diphosphate <=> 1-(5-Phospho-D-ribosyl)-ATP. 1-(5-Phospho-D-ribosyl)-ATP + Diphosphate <=> ATP + 5-Phospho-alpha-D-ribose 1-diphosphate (R01071, EC 2.4.2.17). Catalysed by ATP phosphoribosyltransferase: Mpe_A0830; ATP phosphoribosyltransferase regulatory subunit: Mpe_A1986.
Step 2: 1-(5-Phospho-D-ribosyl)-ATP <=> Phosphoribosyl-AMP. 1-(5-Phospho-D-ribosyl)-ATP + H2O <=> Phosphoribosyl-AMP + Diphosphate (R04035, EC 3.6.1.31). Catalysed by phosphoribosyl-ATP pyrophosphohydrolase: Mpe_A0838.
Step 3: Phosphoribosyl-AMP <=> 5-(5-Phospho-D-ribosylaminoformimino)-1-(5-phosphoribosyl)-imidazole-4-carboxamide. Phosphoribosyl-AMP + H2O <=> 5-(5-Phospho-D-ribosylaminoformimino)-1-(5-phosphoribosyl)-imidazole-4-carboxamide (R04037, EC 3.5.4.19). Catalysed by phosphoribosyl-AMP cyclohydrolase: Mpe_A0837.
Step 4: 5-(5-Phospho-D-ribosylaminoformimino)-1-(5-phosphoribosyl)-imidazole-4-carboxamide <=> N-(5'-Phospho-D-1'-ribulosylformimino)-5-amino-1-(5''-phospho-D-ribosyl)-4-imidazolecarboxamide (R04640, EC 5.3.1.16). Catalysed by phosphoribosylformimino-5-aminoimidazole carboxamide ribotide isomerase: Mpe_A0835, Mpe_A2622.
Step 5: N-(5'-Phospho-D-1'-ribulosylformimino)-5-amino-1-(5''-phospho-D-ribosyl)-4-imidazolecarboxamide <=> D-erythro-1-(Imidazol-4-yl)glycerol 3-phosphate. N-(5'-Phospho-D-1'-ribulosylformimino)-5-amino-1-(5''-phospho-D-ribosyl)-4-imidazolecarboxamide + L-Glutamine <=> D-erythro-1-(Imidazol-4-yl)glycerol 3-phosphate + 1-(5'-Phosphoribosyl)-5-amino-4-imidazolecarboxamide + L-Glutamate (R04558, EC 4.3.2.10). Catalysed by imidazole glycerol-phosphate synthase subunit HisF: Mpe_A0836; imidazole glycerol-phosphate synthase subunit HisH: Mpe_A0834.
Step 6: D-erythro-1-(Imidazol-4-yl)glycerol 3-phosphate <=> 3-(Imidazol-4-yl)-2-oxopropyl phosphate. D-erythro-1-(Imidazol-4-yl)glycerol 3-phosphate <=> 3-(Imidazol-4-yl)-2-oxopropyl phosphate + H2O (R03457, EC 4.2.1.19). Catalysed by imidazoleglycerol-phosphate dehydratase: Mpe_A0833.
Step 7: 3-(Imidazol-4-yl)-2-oxopropyl phosphate <=> L-Histidinol phosphate. L-Histidinol phosphate + 2-Oxoglutarate <=> 3-(Imidazol-4-yl)-2-oxopropyl phosphate + L-Glutamate (R03243, EC 2.6.1.9). Catalysed by histidinol-phosphate aminotransferase: Mpe_A0832, hisC (Mpe_B0517).
Step 8: L-Histidinol phosphate <=> L-Histidinol. Reaction R03013. No gene is listed for this step.
Step 9: L-Histidinol <=> L-Histidinal. L-Histidinol + NAD+ <=> L-Histidinal + NADH + H+ (R03012, EC 1.1.1.23). Catalysed by histidinol dehydrogenase: Mpe_A0831.
Step 10: L-Histidinal <=> L-Histidine. L-Histidinal + H2O + NAD+ <=> L-Histidine + NADH + H+ (R01163, EC 1.1.1.23). Catalysed by histidinol dehydrogenase: Mpe_A0831.

## Reaction sequence 13
Step 1: Glycine <=> L-Serine. 5,10-Methylenetetrahydrofolate + Glycine + H2O <=> Tetrahydrofolate + L-Serine (R00945, EC 2.1.2.1). Catalysed by glycine hydroxymethyltransferase: Mpe_A2938, Mpe_A3262.
Step 2: L-Serine <=> Hydroxypyruvate. L-Serine + Glyoxylate <=> Hydroxypyruvate + Glycine (R00588, EC 2.6.1.45). Catalysed by alanine-glyoxylate transaminase / serine-glyoxylate transaminase / serine-pyruvate transaminase: Mpe_A3261.
Step 3: Hydroxypyruvate <=> D-Glycerate. D-Glycerate + NAD+ <=> Hydroxypyruvate + NADH + H+ (R01388, EC 1.1.1.29, 1.1.1.81). Catalysed by glycerate dehydrogenase: Mpe_A3260; glyoxylate/hydroxypyruvate/2-ketogluconate reductase: Mpe_A1511; glyoxylate/hydroxypyruvate reductase: Mpe_A0213.
Step 4: D-Glycerate <=> 2-Phospho-D-glycerate. D-Glycerate + ATP <=> 2-Phospho-D-glycerate + ADP (R08572, EC 2.7.1.165). Catalysed by glycerate 2-kinase: Mpe_A0976, Mpe_A3263.
Step 5: 2-Phospho-D-glycerate <=> Phosphoenolpyruvate. 2-Phospho-D-glycerate <=> Phosphoenolpyruvate + H2O (R00658, EC 4.2.1.11). Catalysed by enolase 1/2/3: Mpe_A2847.
Step 6: Phosphoenolpyruvate <=> Oxaloacetate. Orthophosphate + Oxaloacetate <=> H2O + Phosphoenolpyruvate + CO2 (R00345, EC 4.1.1.31). Catalysed by phosphoenolpyruvate carboxylase: Mpe_A3003, Mpe_A3255.
Step 7: Oxaloacetate <=> (S)-Malate. Reaction R00342 (Mpe_A2172, Mpe_B0497), as in step 10 of reaction sequence 6.
Step 8: (S)-Malate <=> L-Malyl-CoA. ATP + (S)-Malate + CoA <=> ADP + Orthophosphate + L-Malyl-CoA (R01256, EC 6.2.1.9). Catalysed by malate-CoA ligase subunit alpha: Mpe_A3256; malate-CoA ligase subunit beta: Mpe_A3257.
Step 9: L-Malyl-CoA <=> Glyoxylate. L-Malyl-CoA <=> Acetyl-CoA + Glyoxylate (R00473, EC 4.1.3.24). Catalysed by malyl-CoA/(S)-citramalyl-CoA lyase: Mpe_A3254.
Step 10: Glyoxylate <=> Glycine. Reaction R00588 (Mpe_A3261), as in step 2 of reaction sequence 13.

## Reaction sequence 14
Step 1: Oxaloacetate <=> Phosphoenolpyruvate. GTP + Oxaloacetate <=> GDP + Phosphoenolpyruvate + CO2 (R00431, EC 4.1.1.32). Catalysed by phosphoenolpyruvate carboxykinase (GTP): Mpe_A3705. Alternatively: ITP + Oxaloacetate <=> IDP + Phosphoenolpyruvate + CO2 (R00726, EC 4.1.1.32). Catalysed by phosphoenolpyruvate carboxykinase (GTP): Mpe_A3705.
Step 2: Phosphoenolpyruvate <=> 2-Phospho-D-glycerate. Reaction R00658 (Mpe_A2847), as in step 5 of reaction sequence 13.
Step 3: 2-Phospho-D-glycerate <=> 3-Phospho-D-glycerate (R01518, EC 5.4.2.11). Catalysed by 2,3-bisphosphoglycerate-dependent phosphoglycerate mutase: Mpe_A0713; 2,3-bisphosphoglycerate-dependent phosphoglycerate mutase: Mpe_A0330.
Step 4: 3-Phospho-D-glycerate <=> 3-Phospho-D-glyceroyl phosphate. Reaction R01512 (pgk, cbbK), as in step 2 of reaction sequence 4.
Step 5: 3-Phospho-D-glyceroyl phosphate <=> D-Glyceraldehyde 3-phosphate. Reaction R01061 (gapA, cbbG), as in step 3 of reaction sequence 4.
Step 6: D-Glyceraldehyde 3-phosphate <=> Glycerone phosphate. Reaction R01015 (tpiA), as in step 4 of reaction sequence 4.
Step 7: Glycerone phosphate + D-Glyceraldehyde 3-phosphate <=> D-Fructose 1,6-bisphosphate. Reaction R01068 (cbbA), as in step 5 of reaction sequence 4.
Step 8: D-Fructose 1,6-bisphosphate <=> D-Fructose 6-phosphate. Reaction R00762 (cbbF), as in step 6 of reaction sequence 4.

## Reaction sequence 15
Step 1: ADP <=> dADP. dADP + Thioredoxin disulfide + H2O <=> Thioredoxin + ADP (R02017, EC 1.17.4.1). Catalysed by ribonucleoside-diphosphate reductase alpha chain: Mpe_A3214, Mpe_B0385; ribonucleoside-diphosphate reductase beta chain: Mpe_A3213.
Step 2: dADP <=> dATP. ATP + dADP <=> ADP + dATP (R01137, EC 2.7.4.6). Catalysed by nucleoside-diphosphate kinase: Mpe_A2000.
Step 3: New starting compound: GDP <=> dGDP. dGDP + Thioredoxin disulfide + H2O <=> GDP + Thioredoxin (R02019, EC 1.17.4.1). Catalysed by ribonucleoside-diphosphate reductase alpha chain: Mpe_A3214, Mpe_B0385; ribonucleoside-diphosphate reductase beta chain: Mpe_A3213.
Step 4: dGDP <=> dGTP. ATP + dGDP <=> ADP + dGTP (R01857, EC 2.7.4.6). Catalysed by nucleoside-diphosphate kinase: Mpe_A2000.
Step 5: New starting compound: CDP <=> dCDP. dCDP + Thioredoxin disulfide + H2O <=> Thioredoxin + CDP (R02024, EC 1.17.4.1). Catalysed by ribonucleoside-diphosphate reductase alpha chain: Mpe_A3214, Mpe_B0385; ribonucleoside-diphosphate reductase beta chain: Mpe_A3213.
Step 6: dCDP <=> dCTP. ATP + dCDP <=> ADP + dCTP (R02326, EC 2.7.4.6). Catalysed by nucleoside-diphosphate kinase: Mpe_A2000.
Step 7: New starting compound: UDP <=> dUDP. dUDP + Thioredoxin disulfide + H2O <=> Thioredoxin + UDP (R02018, EC 1.17.4.1). Catalysed by ribonucleoside-diphosphate reductase alpha chain: Mpe_A3214, Mpe_B0385; ribonucleoside-diphosphate reductase beta chain: Mpe_A3213.
Step 8: dUDP <=> dUTP. ATP + dUDP <=> ADP + dUTP (R02331, EC 2.7.4.6). Catalysed by nucleoside-diphosphate kinase: Mpe_A2000.

## Reaction sequence 16
Step 1: GTP <=> Formamidopyrimidine nucleoside triphosphate. Reaction R00428 (Mpe_A1074, Mpe_A2630), as in step 1 of reaction sequence 5.
Step 2: Formamidopyrimidine nucleoside triphosphate <=> 2,5-Diaminopyrimidine nucleoside triphosphate. Reaction R05046 (Mpe_A1074, Mpe_A2630), as in step 2 of reaction sequence 5.
Step 3: 2,5-Diaminopyrimidine nucleoside triphosphate <=> 2,5-Diamino-6-(5'-triphosphoryl-3',4'-trihydroxy-2'-oxopentyl)-amino-4-oxopyrimidine. Reaction R05048 (Mpe_A1074, Mpe_A2630), as in step 3 of reaction sequence 5.
Step 4: 2,5-Diamino-6-(5'-triphosphoryl-3',4'-trihydroxy-2'-oxopentyl)-amino-4-oxopyrimidine <=> 7,8-Dihydroneopterin 3'-triphosphate. Reaction R04639 (Mpe_A1074, Mpe_A2630), as in step 4 of reaction sequence 5.
Step 5: 7,8-Dihydroneopterin 3'-triphosphate <=> 6-Carboxy-5,6,7,8-tetrahydropterin. 7,8-Dihydroneopterin 3'-triphosphate + H2O <=> 6-Carboxy-5,6,7,8-tetrahydropterin + Acetaldehyde + Triphosphate (R09959, EC 4.1.2.50). Catalysed by 6-pyruvoyltetrahydropterin/6-carboxytetrahydropterin synthase: Mpe_A0527.
Step 6: 6-Carboxy-5,6,7,8-tetrahydropterin <=> 7-Carboxy-7-carbaguanine. 6-Carboxy-5,6,7,8-tetrahydropterin <=> 7-Carboxy-7-carbaguanine + Ammonia (R10002, EC 4.3.99.3). Catalysed by 7-carboxy-7-deazaguanine synthase: Mpe_A0526.
Step 7: 7-Carboxy-7-carbaguanine <=> 7-Cyano-7-carbaguanine. 2 ATP + Ammonia + 7-Carboxy-7-carbaguanine <=> 2 AMP + 2 Diphosphate + 7-Cyano-7-carbaguanine (R09978, EC 6.3.4.20). Catalysed by 7-cyano-7-deazaguanine synthase: Mpe_A0270.
Step 8: 7-Cyano-7-carbaguanine <=> 7-Aminomethyl-7-carbaguanine. 7-Aminomethyl-7-carbaguanine + 2 NADP+ <=> 7-Cyano-7-carbaguanine + 2 NADPH + 2 H+ (R07605, EC 1.7.1.13). Catalysed by 7-cyano-7-deazaguanine reductase: Mpe_A1809.

## Reaction sequence 17
Step 1: Phosphoenolpyruvate + D-Erythrose 4-phosphate <=> 2-Dehydro-3-deoxy-D-arabino-heptonate 7-phosphate. Phosphoenolpyruvate + D-Erythrose 4-phosphate + H2O <=> 2-Dehydro-3-deoxy-D-arabino-heptonate 7-phosphate + Orthophosphate (R01826, EC 2.5.1.54). Catalysed by 3-deoxy-7-phosphoheptulonate synthase: Mpe_A3771.
Step 2: 2-Dehydro-3-deoxy-D-arabino-heptonate 7-phosphate <=> 3-Dehydroquinate. 2-Dehydro-3-deoxy-D-arabino-heptonate 7-phosphate <=> 3-Dehydroquinate + Orthophosphate (R03083, EC 4.2.3.4). Catalysed by 3-dehydroquinate synthase: Mpe_A3107.
Step 3: 3-Dehydroquinate <=> 3-Dehydroshikimate. 3-Dehydroquinate <=> 3-Dehydroshikimate + H2O (R03084, EC 4.2.1.10). Catalysed by 3-dehydroquinate dehydratase II: Mpe_A3205.
Step 4: 3-Dehydroshikimate <=> Shikimate. Shikimate + NADP+ <=> 3-Dehydroshikimate + NADPH + H+ (R02413, EC 1.1.1.25). Catalysed by shikimate dehydrogenase: Mpe_A3201.
Step 5: Shikimate <=> Shikimate 3-phosphate. ATP + Shikimate <=> ADP + Shikimate 3-phosphate (R02412, EC 2.7.1.71). Catalysed by shikimate kinase: Mpe_A3108.
Step 6: Shikimate 3-phosphate <=> 5-O-(1-Carboxyvinyl)-3-phosphoshikimate. Phosphoenolpyruvate + Shikimate 3-phosphate <=> Orthophosphate + 5-O-(1-Carboxyvinyl)-3-phosphoshikimate (R03460, EC 2.5.1.19). Catalysed by 3-phosphoshikimate 1-carboxyvinyltransferase: Mpe_A2243.
Step 7: 5-O-(1-Carboxyvinyl)-3-phosphoshikimate <=> Chorismate. 5-O-(1-Carboxyvinyl)-3-phosphoshikimate <=> Chorismate + Orthophosphate (R01714, EC 4.2.3.5). Catalysed by chorismate synthase: Mpe_A1425.

## Reaction sequence 18 (genes listed for only part of it)
Step 1: Acetyl-CoA + Oxaloacetate <=> Citrate. Reaction R00351 (Mpe_A2165), as in step 1 of reaction sequence 6.
Step 2: Citrate <=> cis-Aconitate. Reaction R01325 (Mpe_A1358, Mpe_A1363), as in step 2 of reaction sequence 6.
Step 3: cis-Aconitate <=> Isocitrate. Reaction R01900 (Mpe_A1358, Mpe_A1363), as in step 2 of reaction sequence 6.
Step 4: Isocitrate <=> Glyoxylate. Isocitrate <=> Succinate + Glyoxylate (R00479, EC 4.1.3.1). Catalysed by isocitrate/methylisocitrate lyase: Mpe_A1889.
Step 5: Acetyl-CoA + Glyoxylate <=> (S)-Malate. (S)-Malate + CoA <=> Acetyl-CoA + H2O + Glyoxylate (R00472, EC 2.3.3.9). Catalysed by malate synthase: Mpe_A0159. Alternatively: Reaction R00473 (Mpe_A3254), as in step 9 of reaction sequence 13. Then: L-Malyl-CoA + H2O <=> (S)-Malate + CoA (R10612). No gene is listed for this reaction.
Step 6: (S)-Malate <=> Oxaloacetate. Reaction R00342 (Mpe_A2172, Mpe_B0497), as in step 10 of reaction sequence 6.

## Reaction sequence 19
Step 1: D-Fructose 6-phosphate <=> D-Glucosamine 6-phosphate. L-Glutamine + D-Fructose 6-phosphate <=> L-Glutamate + D-Glucosamine 6-phosphate (R00768, EC 2.6.1.16). Catalysed by glutamine---fructose-6-phosphate transaminase (isomerizing): Mpe_A0560.
Step 2: D-Glucosamine 6-phosphate <=> alpha-D-Glucosamine 1-phosphate. alpha-D-Glucosamine 1-phosphate <=> D-Glucosamine 6-phosphate (R02060, EC 5.4.2.10). Catalysed by phosphoglucosamine mutase: Mpe_A1270.
Step 3: alpha-D-Glucosamine 1-phosphate <=> N-Acetyl-alpha-D-glucosamine 1-phosphate. Acetyl-CoA + alpha-D-Glucosamine 1-phosphate <=> CoA + N-Acetyl-alpha-D-glucosamine 1-phosphate (R05332, EC 2.3.1.157). Catalysed by bifunctional UDP-N-acetylglucosamine pyrophosphorylase / glucosamine-1-phosphate N-acetyltransferase: Mpe_A0557.
Step 4: N-Acetyl-alpha-D-glucosamine 1-phosphate <=> UDP-N-acetyl-alpha-D-glucosamine. UTP + N-Acetyl-alpha-D-glucosamine 1-phosphate <=> Diphosphate + UDP-N-acetyl-alpha-D-glucosamine (R00416, EC 2.7.7.23). Catalysed by bifunctional UDP-N-acetylglucosamine pyrophosphorylase / glucosamine-1-phosphate N-acetyltransferase: Mpe_A0557.
Step 5: UDP-N-acetyl-alpha-D-glucosamine <=> UDP-N-acetyl-3-(1-carboxyvinyl)-D-glucosamine. Phosphoenolpyruvate + UDP-N-acetyl-alpha-D-glucosamine <=> UDP-N-acetyl-3-(1-carboxyvinyl)-D-glucosamine + Orthophosphate (R00660, EC 2.5.1.7). Catalysed by UDP-N-acetylglucosamine 1-carboxyvinyltransferase: Mpe_A0829.
Step 6: UDP-N-acetyl-3-(1-carboxyvinyl)-D-glucosamine <=> UDP-N-acetylmuramate. UDP-N-acetylmuramate + NAD+ <=> UDP-N-acetyl-3-(1-carboxyvinyl)-D-glucosamine + NADH + H+ (R03191, EC 1.3.1.98). Catalysed by UDP-N-acetylmuramate dehydrogenase: Mpe_A3038. Alternatively: UDP-N-acetylmuramate + NADP+ <=> UDP-N-acetyl-3-(1-carboxyvinyl)-D-glucosamine + NADPH + H+ (R03192, EC 1.3.1.98). Catalysed by UDP-N-acetylmuramate dehydrogenase: Mpe_A3038.

## Reaction sequence 20
Step 1: Chorismate <=> Anthranilate. Chorismate + Ammonia <=> Anthranilate + Pyruvate + H2O (R00985, EC 4.1.3.27). Catalysed by anthranilate synthase component I: Mpe_A3463; anthranilate synthase component II: Mpe_A3462. Alternatively: Chorismate + L-Glutamine <=> Anthranilate + Pyruvate + L-Glutamate (R00986, EC 4.1.3.27). Catalysed by anthranilate synthase component I: Mpe_A3463; anthranilate synthase component II: Mpe_A3462.
Step 2: Anthranilate <=> N-(5-Phospho-D-ribosyl)anthranilate. N-(5-Phospho-D-ribosyl)anthranilate + Diphosphate <=> Anthranilate + 5-Phospho-alpha-D-ribose 1-diphosphate (R01073, EC 2.4.2.18). Catalysed by anthranilate phosphoribosyltransferase: Mpe_A3461.
Step 3: N-(5-Phospho-D-ribosyl)anthranilate <=> 1-(2-Carboxyphenylamino)-1-deoxy-D-ribulose 5-phosphate (R03509, EC 5.3.1.24). Catalysed by phosphoribosylanthranilate isomerase: Mpe_A2158.
Step 4: 1-(2-Carboxyphenylamino)-1-deoxy-D-ribulose 5-phosphate <=> Indoleglycerol phosphate. 1-(2-Carboxyphenylamino)-1-deoxy-D-ribulose 5-phosphate <=> Indoleglycerol phosphate + CO2 + H2O (R03508, EC 4.1.1.48). Catalysed by indole-3-glycerol phosphate synthase: Mpe_A3460.
Step 5: Indoleglycerol phosphate <=> L-Tryptophan. L-Serine + Indoleglycerol phosphate <=> L-Tryptophan + D-Glyceraldehyde 3-phosphate + H2O (R02722, EC 4.2.1.20). Catalysed by tryptophan synthase alpha chain: Mpe_A2156; tryptophan synthase beta chain: Mpe_A2157.

## Reaction sequence 21
Step 1: L-Aspartate <=> 4-Phospho-L-aspartate. Reaction R00480 (Mpe_A2452), as in step 1 of reaction sequence 9.
Step 2: 4-Phospho-L-aspartate <=> L-Aspartate 4-semialdehyde. Reaction R02291 (Mpe_A2161), as in step 2 of reaction sequence 9.
Step 3: L-Aspartate 4-semialdehyde <=> L-Homoserine. L-Homoserine + NAD+ <=> L-Aspartate 4-semialdehyde + NADH + H+ (R01773, EC 1.1.1.3). Catalysed by homoserine dehydrogenase: Mpe_A1541. Alternatively: L-Homoserine + NADP+ <=> L-Aspartate 4-semialdehyde + NADPH + H+ (R01775, EC 1.1.1.3). Catalysed by homoserine dehydrogenase: Mpe_A1541.
Step 4: L-Homoserine <=> O-Phospho-L-homoserine. ATP + L-Homoserine <=> ADP + O-Phospho-L-homoserine (R01771, EC 2.7.1.39). Catalysed by homoserine kinase type II: Mpe_A1146.
Step 5: O-Phospho-L-homoserine <=> L-Threonine. O-Phospho-L-homoserine + H2O <=> L-Threonine + Orthophosphate (R01466, EC 4.2.3.1). Catalysed by threonine synthase: Mpe_A1542.

## Reaction sequence 22
Step 1: UDP <=> dUDP. Reaction R02018 (Mpe_A3214, Mpe_B0385, Mpe_A3213), as in step 7 of reaction sequence 15.
Step 2: dUDP <=> dUTP. Reaction R02331 (Mpe_A2000), as in step 8 of reaction sequence 15.
Step 3: dUTP <=> dUMP. dUTP + H2O <=> dUMP + Diphosphate (R02100, EC 3.6.1.23). Catalysed by dUTP diphosphatase: Mpe_A2570, Mpe_B0284.
Step 4: dUMP <=> dTMP. dUMP + 5,10-Methylenetetrahydrofolate <=> Dihydrofolate + dTMP (R02101, EC 2.1.1.45). Catalysed by thymidylate synthase: Mpe_A2051, Mpe_B0137.
Step 5: dTMP <=> dTDP. ATP + dTMP <=> ADP + dTDP (R02094, EC 2.7.4.9). Catalysed by dTMP kinase: Mpe_A1860, Mpe_B0240.
Step 6: dTDP <=> dTTP. ATP + dTDP <=> ADP + dTTP (R02093, EC 2.7.4.6). Catalysed by nucleoside-diphosphate kinase: Mpe_A2000.

## Reaction sequence 23 (genes listed for only part of it)
Step 1: AMP <=> IMP. Reaction R00181. No gene is listed for this step.
Step 2: IMP <=> Inosine. IMP + H2O <=> Inosine + Orthophosphate (R01126, EC 3.1.3.5). Catalysed by 5'-nucleotidase: Mpe_A3141; 5'/3'-nucleotidase: Mpe_A1252.

This pathway is Metabolic pathways - Methylibium petroleiphilum.
KEGG pathway mpt01100
